# Cardiolipin Biosynthesis CL(18:2(9Z,12Z)/18:3(9Z,12Z,15Z)/18:3(9Z,12Z,15Z)/18:3(9Z,12Z,15Z)) (SMP0085333, PW086351)

Organism: Caenorhabditis elegans
Category: Metabolite Pathway / Metabolic

## Description
Cardiolipin (CL) is an important component of the inner mitochondrial membrane where it constitutes about 20% of the total lipid composition. It is essential for the optimal function of numerous enzymes that are involved in mitochondrial energy metabolism (Wikipedia). Cardiolipin biosynthesis occurs mainly in the mitochondria, but there also exists an alternative synthesis route for CDP-diacylglycerol that takes place in the endoplasmic reticulum. This second route may supplement this pathway. All membrane-localized enzymes are coloured dark green in the image. First, dihydroxyacetone phosphate (or glycerone phosphate) from glycolysis is used by the cytosolic enzyme glycerol-3-phosphate dehydrogenase [NAD(+)] to synthesize sn-glycerol 3-phosphate. Second, the mitochondrial outer membrane enzyme glycerol-3-phosphate acyltransferase esterifies an acyl-group to the sn-1 position of sn-glycerol 3-phosphate to form 1-acyl-sn-glycerol 3-phosphate (lysophosphatidic acid or LPA). Third, the enzyme 1-acyl-sn-glycerol-3-phosphate acyltransferase converts LPA into phosphatidic acid (PA or 1,2-diacyl-sn-glycerol 3-phosphate) by esterifying an acyl-group to the sn-2 position of the glycerol backbone. PA is then transferred to the inner mitochondrial membrane to continue cardiolipin synthesis. Fourth, magnesium-dependent phosphatidate cytidylyltransferase catalyzes the conversion of PA into CDP-diacylglycerol. Fifth, CDP-diacylglycerol--glycerol-3-phosphate 3-phosphatidyltransferase synthesizes phosphatidylglycerophosphate (PGP). Sixth, phosphatidylglycerophosphatase and protein-tyrosine phosphatase dephosphorylates PGP to form phosphatidylglycerol (PG). Last, cardiolipin synthase catalyzes the synthesis of cardiolipin by transferring a phosphatidyl group from a second CDP-diacylglycerol to PG.

## Proteins
Probable glycerol-3-phosphate dehydrogenase 2 (gpdh-2, P34517); Probable cardiolipin synthase (CMP-forming) (crls-1, O01916); Uncharacterized protein (F13D11.3, Q19388); CDP-diacylglycerol--glycerol-3-phosphate 3-phosphatidyltransferase (pgs-1, Q9BL79); Phosphatidate cytidylyltransferase (cdgs-1, P53439); Putative 1-acyl-sn-glycerol-3-phosphate acyltransferase acl-1 (acl-1, Q93841); Probable glycerol-3-phosphate acyltransferase, mitochondrial (acl-6, Q22949)

## Metabolites
CDP-DG(18:2(9Z,12Z)/18:3(9Z,12Z,15Z)); CDP-DG(18:3(9Z,12Z,15Z)/18:3(9Z,12Z,15Z)); CL(18:2(9Z,12Z)/18:3(9Z,12Z,15Z)/18:3(9Z,12Z,15Z)/18:3(9Z,12Z,15Z)); Coenzyme A; Cytidine monophosphate; Cytidine triphosphate; Dihydroxyacetone phosphate; Glycerol 3-phosphate; Hydrogen Ion; LPA(18:2(9Z,12Z)/0:0); Linoleoyl-CoA; NAD; NADH; PA(18:2(9Z,12Z)/18:3(9Z,12Z,15Z)); PG(18:2(9Z,12Z)/18:3(9Z,12Z,15Z)); PGP(18:2(9Z,12Z)/18:3(9Z,12Z,15Z)); Phosphate; Pyrophosphate; Water; alpha-Linolenoyl-CoA

## Reactions and transport
1. NADH + Dihydroxyacetone phosphate + Hydrogen Ion => NAD + Glycerol 3-phosphate; catalyst: Glycerol-3-phosphate dehydrogenase [NAD(+)], cytoplasmic (gpdh-2)
2. Linoleoyl-CoA + Glycerol 3-phosphate => Coenzyme A + LPA(18:2(9Z,12Z)/0:0); catalyst: Probable glycerol-3-phosphate acyltransferase, mitochondrial (acl-6)
3. alpha-Linolenoyl-CoA + LPA(18:2(9Z,12Z)/0:0) => Coenzyme A + PA(18:2(9Z,12Z)/18:3(9Z,12Z,15Z)); catalyst: Putative 1-acyl-sn-glycerol-3-phosphate acyltransferase acl-1 (acl-1)
4. Transport: PA(18:2(9Z,12Z)/18:3(9Z,12Z,15Z)) [Mitochondrial Outer Membrane] => PA(18:2(9Z,12Z)/18:3(9Z,12Z,15Z)) [Mitochondrial Inner Membrane]
5. PA(18:2(9Z,12Z)/18:3(9Z,12Z,15Z)) + Cytidine triphosphate => CDP-DG(18:2(9Z,12Z)/18:3(9Z,12Z,15Z)) + Pyrophosphate; catalyst: Phosphatidate cytidylyltransferase (cdgs-1); EC 2.7.7.41
6. CDP-DG(18:2(9Z,12Z)/18:3(9Z,12Z,15Z)) + Glycerol 3-phosphate => Cytidine monophosphate + PGP(18:2(9Z,12Z)/18:3(9Z,12Z,15Z)); catalyst: CDP-diacylglycerol--glycerol-3-phosphate 3-phosphatidyltransferase (pgs-1); EC 2.7.8.5
7. Water + PGP(18:2(9Z,12Z)/18:3(9Z,12Z,15Z)) => PG(18:2(9Z,12Z)/18:3(9Z,12Z,15Z)) + Phosphate; catalyst: Uncharacterized protein (F13D11.3)
8. CDP-DG(18:3(9Z,12Z,15Z)/18:3(9Z,12Z,15Z)) + PG(18:2(9Z,12Z)/18:3(9Z,12Z,15Z)) => Cytidine monophosphate + CL(18:2(9Z,12Z)/18:3(9Z,12Z,15Z)/18:3(9Z,12Z,15Z)/18:3(9Z,12Z,15Z)); catalyst: Probable cardiolipin synthase (CMP-forming) (crls-1)

## Linked pathways
Glycolysis via Dihydroxyacetone phosphate

## References
PMID 22409430, PMID 28978773, PMID 26121959, PMID 7906398, PMID 9851916, PMID 24449268